# Butanoate metabolism - Mycobacterium tuberculosis CAS/NITR204
KEGG pathway mtuc00650
Organism: Mycobacterium tuberculosis CAS/NITR204 (Prokaryotes > Bacteria > Actinomycetota > Mycobacterium)
Projected from a reference pathway through KEGG orthologs, so not all of it need apply to this organism.
Class: Metabolism > Carbohydrate metabolism

[Reactions]
Acetyl-CoA <=> Acetoacetyl-CoA. 2 Acetyl-CoA <=> CoA + Acetoacetyl-CoA (R00238, EC 2.3.1.9). Catalysed by acetyl-CoA C-acetyltransferase: J113_01710, J113_07530, J113_12945.
L-Glutamate => 4-Aminobutanoate. L-Glutamate <=> 4-Aminobutanoate + CO2 (R00261, EC 4.1.1.15). Catalysed by glutamate decarboxylase: J113_24030.
Acetoacetate <=> Acetoacetyl-CoA. Succinyl-CoA + Acetoacetate <=> Succinate + Acetoacetyl-CoA (R00410, EC 2.8.3.5). Catalysed by 3-oxoacid CoA-transferase subunit B: J113_17415.
Succinate <=> Fumarate. Quinone + Succinate <=> Hydroquinone + Fumarate (R02164, EC 1.3.5.1). Catalysed by succinate dehydrogenase flavoprotein subunit: sdhA (J113_23185); succinate dehydrogenase iron-sulfur subunit: J113_01735, sdhB (J113_23190); succinate dehydrogenase cytochrome b subunit: J113_23175; succinate dehydrogenase membrane anchor subunit: J113_23180; succinate dehydrogenase flavoprotein subunit: J113_10855; succinate dehydrogenase iron-sulfur subunit: J113_10860; succinate dehydrogenase subunit C: J113_10865; succinate dehydrogenase subunit D: J113_10870.
Pyruvate => (S)-2-Acetolactate. (S)-2-Acetolactate + CO2 <=> 2 Pyruvate (R00226, EC 2.2.1.6). Catalysed by acetolactate synthase I/II/III large subunit: J113_24265, J113_24270; acetolactate synthase I/III small subunit: ilvH (J113_20920).
Pyruvate => Acetyl-CoA. 2 Reduced ferredoxin + Acetyl-CoA + CO2 + 2 H+ <=> 2 Oxidized ferredoxin + Pyruvate + CoA (R01196, EC 1.2.7.11). Catalysed by 2-oxoglutarate/2-oxoacid ferredoxin oxidoreductase subunit alpha: J113_17060; 2-oxoglutarate/2-oxoacid ferredoxin oxidoreductase subunit beta: J113_17055.
Butanal => Butanoyl-CoA. Butanal + CoA + NAD+ <=> Butanoyl-CoA + NADH + H+ (R01172, EC 1.2.1.10). Catalysed by acetaldehyde dehydrogenase: J113_24725.
Crotonoyl-CoA <=> (S)-3-Hydroxybutanoyl-CoA. (S)-3-Hydroxybutanoyl-CoA <=> Crotonoyl-CoA + H2O (R03026, EC 4.2.1.17). Catalysed by enoyl-CoA hydratase: J113_10265; 3-hydroxyacyl-CoA dehydrogenase / enoyl-CoA hydratase / 3-hydroxybutyryl-CoA epimerase: J113_06010.
(S)-3-Hydroxybutanoyl-CoA <=> Acetoacetyl-CoA. (S)-3-Hydroxybutanoyl-CoA + NAD+ <=> Acetoacetyl-CoA + NADH + H+ (R01975, EC 1.1.1.35). Catalysed by 3-hydroxyacyl-CoA dehydrogenase / enoyl-CoA hydratase / 3-hydroxybutyryl-CoA epimerase: J113_06010.
(S)-3-Hydroxybutanoyl-CoA <=> Acetoacetyl-CoA. (S)-3-Hydroxybutanoyl-CoA + NADP+ <=> Acetoacetyl-CoA + NADPH + H+ (R01976, EC 1.1.1.157). Catalysed by 3-hydroxybutyryl-CoA dehydrogenase: J113_03325.
(S)-3-Hydroxybutanoyl-CoA <=> (R)-3-Hydroxybutanoyl-CoA (R03276, EC 5.1.2.3). Catalysed by 3-hydroxyacyl-CoA dehydrogenase / enoyl-CoA hydratase / 3-hydroxybutyryl-CoA epimerase: J113_06010.
